One subsystem of Core_model_1_0_0_alpha (Subasree514/Flux_Simulations), a genome-scale metabolic model of an organism or community that the file does not name: 7 reactions.

reaction | equation | compartment | EC | gene rule | PMID
RXN1F-66:NIL | PHYTYL-PYROPHOSPHATE + CHLOROPHYLLIDE-A + H+ <-> PPi + CHLOROPHYLL-A | plastid | 2.5.1.62 | - | -
RXN-7676:Chlorophyllide-a oxygenase | H+ + OXYGEN-MOLECULE + CHLOROPHYLLIDE-A + NADPH -> NADP + H2O + 7-hydroxychlorophyllide a | plastid | 1.13.12.14 | - | -
RXN-7677:Chlorophyllide-a oxygenase | H+ + OXYGEN-MOLECULE + NADPH + 7-hydroxychlorophyllide a -> NADP + 2 H2O + chlorophyllide b | plastid | 1.13.12.14 | - | -
RXN-7674:NIL | PHYTYL-PYROPHOSPHATE + chlorophyllide b + 2 H+ -> PPi + CHLOROPHYLL-B | plastid | 2.5.1.- | - | -
RXN-7678:NIL | CHLOROPHYLL-B + NADPH -> NADP + 7-hydroxychlorophyll a | plastid | 1.1.1.294 | - | -
RXN-7679:NIL | 7-hydroxychlorophyll a + 2 H+ + 2 Reduced_ferredoxins -> 2 Oxidized_ferredoxins + H2O + CHLOROPHYLL-A | plastid | 1.17.7.- | - | -
RXN-7678:NIL | CHLOROPHYLL-B + NADH -> NAD + 7-hydroxychlorophyll a | plastid | 1.1.1.294 | - | -

Subsystem: chlorophyll cycle